linoleate metabolites biosynthesis in an organism or community that the file does not name
Subsystem of C_acetobutylicum (DriesClose/Validation-PaRMMoSaHN), a genome-scale metabolic model of an organism or community that the file does not name. It holds 5 reactions and 1 gene.

1. ethylene oxide hydrolase, EC 3.3.2.10
   H2O + Ethylene oxide → 1,2-Ethanediol  (cytosol)
   Genes: BCPNCO_03850

2. 14,15-EET hydrolase, EC 3.3.2.10
   H2O + 14,15-EET ⇌ 14,15-DHET  (cytosol)
   Genes: BCPNCO_03850

3. 11,12-EET hydrolase, EC 3.3.2.10
   H2O + 11,12-EET ⇌ 11,12-DHET  (cytosol)
   Genes: BCPNCO_03850

4. 8,9-EET hydrolase, EC 3.3.2.10
   H2O + 8,9-EET ⇌ 8,9-DHET  (cytosol)
   Genes: BCPNCO_03850

5. 5,6-EET hydrolase, EC 3.3.2.10
   H2O + 5,6-EET ⇌ 5,6-DHET  (cytosol)
   Genes: BCPNCO_03850